One subsystem of AGORA2 Streptococcus agalactiae CCUG 37738, a genome-scale metabolic model of Streptococcus agalactiae CCUG 37738, version 2.01: 6 reactions and 6 genes.

1. 5-Hydroxy-L-Tryptophan Decarboxy-Lyase, EC 4.1.1.28
   5-hydroxy-L-tryptophan + proton -> Carbon dioxide + Serotonin  (cytosol)
   Genes: SAG0061_RS112470 or WP_000019267.1
   MetaNetX MNXR95078

2. 5-Hydroxykynurenamine Decarboxy-Lyase, EC 4.1.1.28
   5-hydroxykynurenine + proton -> 5-Hydroxykynurenamine + Carbon dioxide  (cytosol)
   Genes: SAG0061_RS112470 or WP_000019267.1
   MetaNetX MNXR279

3. Acetyl Coenzyme A C-Acetyltransferase, EC 2.3.1.9
   2 Acetyl-CoA <-> Acetoacetyl-CoA + Coenzyme A  (cytosol)
   Genes: SAG0061_RS116150 or (SAG0061_RS116150 or WP_000796107.1)
   Rhea 21039; KEGG R00238; MetaNetX MNXR95194

4. 5-(2-Formylethyl)-4,6-dihydroxypicolinate: NADP+ Oxidoreductase
   5-(beta-Formylethyl)-4,6-dihydroxypicolinate + Water + Nicotinamide adenine dinucleotide phosphate <-> 5-(beta-Carboxyethyl)-4,6-dihydroxypicolinate + 2 proton + Nicotinamide adenine dinucleotide phosphate - reduced  (cytosol)
   Genes: SAG0061_RS120695 or WP_000542446.1

5. 5-(2-Formylethyl)-4,6-dihydroxypicolinate: NAD+ Oxidoreductase
   5-(beta-Formylethyl)-4,6-dihydroxypicolinate + Water + Nicotinamide adenine dinucleotide <-> 5-(beta-Carboxyethyl)-4,6-dihydroxypicolinate + 2 proton + Nicotinamide adenine dinucleotide - reduced  (cytosol)
   Genes: SAG0061_RS120695 or WP_000542446.1

6. L-Tryptophan Decarboxy-Lyase, EC 4.1.1.28
   proton + L-tryptophan -> Carbon dioxide + Tryptamine  (cytosol)
   Genes: SAG0061_RS112470 or WP_000019267.1
   Rhea 30342; KEGG R00685; MetaNetX MNXR101250

Subsystem: Tryptophan metabolism